Chloroalkane and chloroalkene degradation in an organism or community that the file does not name
Subsystem of FNEB6-bin-4_model_KBase_model (celawson87/reverseEcology), a genome-scale metabolic model of an organism or community that the file does not name. It holds 3 reactions and 5 genes.
The model file names no subsystems; reactions are grouped by the subsystem or pathway that their identifiers have in BiGG, VMH, KEGG or MetaCyc, so a group may be only a fragment of its pathway.

reaction | equation | compartment | EC | gene rule | PMID
rxn14054_c0: trans-3-Chloro-2-propene-1-ol:NAD+ oxidoreductase | NAD + trans-3-Chloro-2-propene-1-ol <=> NADH + H+ + 3-Chloroallyl aldehyde | cytosol_0 | 1.1.1.1 | FNEB6-bin-4.genome.CDS.4827 or FNEB6-bin-4.genome.CDS.4520 or FNEB6-bin-4.genome.CDS.4531 or FNEB6-bin-4.genome.CDS.4570 | -
rxn14089_c0: cis-3-Chloro-2-propene-1-ol:NAD+ oxidoreductase | NAD + cis-3-Chloro-2-propene-1-ol <=> NADH + H+ + cis-3-Chloroallyl aldehyde | cytosol_0 | 1.1.1.1 | FNEB6-bin-4.genome.CDS.4520 or FNEB6-bin-4.genome.CDS.4827 or FNEB6-bin-4.genome.CDS.4570 or FNEB6-bin-4.genome.CDS.4531 | -
rxn00428_c0: dichloromethane chloride lyase adding H2O chloride hydrolysing formaldehyde forming | H2O + Dichloromethane <=> Formaldehyde + 2 H+ + 2 Cl- | cytosol_0 | 4.5.1.3 | FNEB6-bin-4.genome.CDS.2878 | -